2702.190 (emmamglass/Gardnerella_Pangenome): Streptomycin biosynthesis
Organism: Gardnerella vaginalis
6 reactions and 10 genes.
The model file names no subsystems; reactions are grouped by the subsystem or pathway that their identifiers have in BiGG, VMH, KEGG or MetaCyc, so a group may be only a fragment of its pathway.
Identifiers like gvh:HMPREF9231_0053 are KEGG genes, often of other species, which seem to stand in for this genome's matching genes.

- D-Glucose + ATP <=> ADP + H+ + D-glucose-6-phosphate in the cytosol. Hexokinase (EC 2.7.1.1, 2.7.1.2), encoded by gvh:HMPREF9231_0053 or art:Arth_0580 or gvg:HMPREF0421_20897 or pmo:Pmob_0855 or cazo:G3A45_06055.
- Glucose-1-phosphate + TTP <=> dTDPglucose + PPi in the cytosol. Dttp:Alpha-D-Glucose-1-Phosphate Thymidylyltransferase (EC 2.7.7.24), encoded by gvg:HMPREF0421_20399.
- dTDPglucose => dTDP-4-oxo-6-deoxy-D-glucose + H2O in the cytosol. Dtdp-Glucose 4,6-Dehydratase (EC 4.2.1.46), encoded by gvg:HMPREF0421_20401.
- dTDP-4-oxo-6-deoxy-D-glucose <=> dTDP-4-oxo-L-rhamnose in the cytosol. dTDP-4-dehydro-6-deoxy-D-glucose 3,5-epimerase (EC 5.1.3.13), encoded by mhos:CXR34_13810.
- 6-O-phosphonato-alpha-D-glucopyranose => Inositol 3-phosphate in the cytosol. 1D-myo-inositol-3-phosphate lyase (isomerizing) (EC 5.5.1.4), encoded by gvh:HMPREF9231_1287.
- Inositol 3-phosphate + H2O => Phosphate + L-Inositol in the cytosol. Myo-Inositol-1(Or 4)-Monophosphatase (EC 3.1.3.25), encoded by gvg:HMPREF0421_20796.